# Microbial metabolism in diverse environments - Lutaonella thermophila JCM 15069
KEGG pathway ltp01120
Organism: Lutaonella thermophila JCM 15069
The steps and any description are KEGG's general ones. This genome's genes are matched to them by orthology.
Only part of this genome's gene assignments is listed here.
Class: Pathway map

## Reactions
  Acetyl-CoA <=> Malonyl-CoA. ATP + Acetyl-CoA + HCO3- <=> ADP + Orthophosphate + Malonyl-CoA (R00742, EC 6.4.1.2). Catalysed by acetyl-CoA carboxylase, biotin carboxylase subunit: accC_1 (JCM15069_06210); acetyl-CoA carboxylase carboxyl transferase subunit beta: accD (JCM15069_00980).
  (R)-Methylmalonyl-CoA <=> Succinyl-CoA (R00833, EC 5.4.99.2). Catalysed by methylmalonyl-CoA mutase: scpA (JCM15069_13060).
  Fumarate <=> (S)-Malate. (S)-Malate <=> Fumarate + H2O (R01082, EC 4.2.1.2). Catalysed by fumarate hydratase, class II: fumC (JCM15069_17060).
  Succinate <=> Succinyl-CoA. ATP + Succinate + CoA <=> ADP + Orthophosphate + Succinyl-CoA (R00405, EC 6.2.1.5). Catalysed by succinyl-CoA synthetase alpha subunit: sucD (JCM15069_16280); succinyl-CoA synthetase beta subunit: sucC (JCM15069_20840).
  Acetate <=> Acetyl-CoA. ATP + Acetate + CoA <=> AMP + Diphosphate + Acetyl-CoA (R00235, EC 6.2.1.1). Catalysed by acetyl-CoA synthetase: acs (JCM15069_14640).
  Fumarate + Acetoacetate <=> 4-Fumarylacetoacetate. Acetoacetate + Fumarate <=> 4-Fumarylacetoacetate + H2O (R01364, EC 3.7.1.2). Catalysed by fumarylacetoacetase: fahA (JCM15069_15300).
  Pyruvate <=> Phosphoenolpyruvate. ATP + Pyruvate <=> ADP + Phosphoenolpyruvate (R00200, EC 2.7.1.40). Catalysed by pyruvate kinase: pyk (JCM15069_06590).
  Pyruvate <=> Acetyl-CoA. Pyruvate + CoA + NAD+ <=> Acetyl-CoA + CO2 + NADH + H+ (R00209, EC 1.2.1.104). Catalysed by dihydrolipoyl dehydrogenase: lpdA_1 (JCM15069_13440), lpdA_2 (JCM15069_17630).
  2-Oxoglutarate <=> Succinyl-CoA. 2-Oxoglutarate + CoA + NAD+ <=> Succinyl-CoA + CO2 + NADH + H+ (R08549, EC 1.2.1.105). Catalysed by dihydrolipoyl dehydrogenase: lpdA_1, lpdA_2; 2-oxoglutarate dehydrogenase E2 component (dihydrolipoamide succinyltransferase): odhB (JCM15069_02770).
  2,3,4,5-Tetrahydrodipicolinate <=> (2S,4S)-4-Hydroxy-2,3,4,5-tetrahydrodipicolinate. 2,3,4,5-Tetrahydrodipicolinate + NAD+ + H2O <=> (2S,4S)-4-Hydroxy-2,3,4,5-tetrahydrodipicolinate + NADH + H+ (R04198, EC 1.17.1.8). Catalysed by 4-hydroxy-tetrahydrodipicolinate reductase: dapB (JCM15069_13010).
  2,3,4,5-Tetrahydrodipicolinate <=> (2S,4S)-4-Hydroxy-2,3,4,5-tetrahydrodipicolinate. 2,3,4,5-Tetrahydrodipicolinate + NADP+ + H2O <=> (2S,4S)-4-Hydroxy-2,3,4,5-tetrahydrodipicolinate + NADPH + H+ (R04199, EC 1.17.1.8). Catalysed by 4-hydroxy-tetrahydrodipicolinate reductase: dapB.
